Lactobacillus plantarum strain CAUH2 (Tjmoutinho/Lactobacillus): Retinol metabolism
Organism: Lactiplantibacillus plantarum
4 reactions and 6 genes.
The model file names no subsystems; reactions are grouped by the subsystem or pathway that their identifiers have in BiGG, VMH, KEGG or MetaCyc, so a group may be only a fragment of its pathway.

reaction | equation | compartment | EC | gene rule | PMID
rxn01701_c: Palmitoyl-CoA:retinol O-acyltransferase | Palmitoyl-CoA + Retinol <=> CoA + Retinol palmitate | cytosol | 2.3.1.76 | 1590_._195_._peg_._715 | -
rxn06160_c: Acyl-CoA:retinol O-acyltransferase | Retinol + Acyl-CoA <=> CoA + H+ + Retinyl ester | cytosol | 2.3.1.76 | 1590_._195_._peg_._715 | -
rxn01530_c: Retinol:NAD+ oxidoreductase | NAD + Retinol <=> NADH + H+ + Retinal | cytosol | 1.1.1.1, 1.1.1.105 | 1590_._195_._peg_._1447 or 1590_._195_._peg_._2472 or 1590_._195_._peg_._2629 or 1590_._195_._peg_._291 or 1590_._195_._peg_._3143 | -
rxn11892_c: Palmitoyl-CoA:retinol O-acyltransferase | Palmitoyl-CoA + 11-cis-Retinol <=> CoA + 11-cis-Retinyl palmitate | cytosol | 2.3.1.76 | 1590_._195_._peg_._715 | -